Lactobacillus rhamnosus strain Pen (Tjmoutinho/Lactobacillus): D-Glutamine and D-glutamate metabolism
Organism: Lacticaseibacillus rhamnosus
3 reactions and 3 genes.
The model file names no subsystems; reactions are grouped by the subsystem or pathway that their identifiers have in BiGG, VMH, KEGG or MetaCyc, so a group may be only a fragment of its pathway.

reaction | equation | compartment | EC | gene rule | PMID
rxn00193_c: glutamate racemase | L-Glutamate <=> D-Glutamate | cytosol | 5.1.1.3 | 47715_._277_._peg_._2379 or 47715_._277_._peg_._65 | -
rxn02008_c: UDP-N-acetylmuramoyl-L-alanine:D-glutamate ligase(ADP-forming) | ATP + D-Glutamate + UDP-N-acetylmuramoyl-L-alanine => ADP + Phosphate + H+ + UDP-N-acetylmuramoyl-L-alanyl-D-glutamate | cytosol | 6.3.2.9 | 47715_._277_._peg_._1862 | -
rxn02286_c: UDP-N-acetylmuramate:L-alanine ligase (ADP-forming) | ATP + L-Alanine + UDP-MurNAc => ADP + Phosphate + H+ + UDP-N-acetylmuramoyl-L-alanine | cytosol | 6.3.2.8 | - | -

Genes: 47715_._277_._peg_._1862, 47715_._277_._peg_._2379, 47715_._277_._peg_._65